1196159.3 (emmamglass/PATHGENN): Purine metabolism
Organism: Listeria monocytogenes serotype 4b str. 81-0558
74 reactions and 89 genes.
The model file names no subsystems; reactions are grouped by the subsystem or pathway that their identifiers have in BiGG, VMH, KEGG or MetaCyc, so a group may be only a fragment of its pathway.
The model names genes by KEGG entries, such as aba:Acid345_2395. These are probably homologs, not this organism's own genes.

reaction | equation | compartment | EC | gene rule | PMID
Adenylate Cyclase, Nucleus | ATP -> cAMP + PPi + H+ | cytosol | 4.6.1.1 | aba:Acid345_2395 or ter:Tery_3412 or puv:PUV_17270 or teh:GKE56_07695 or bof:FQV39_14725 or mlg:CWB41_11695 or len:LEP3755_10520 or arp:NIES39_E02730 or cap:CLDAP_05270 or apm:HIMB5_00008340 or lfs:HFV01_24045 or mmic:RN08_1798 | -
Adenosine 3',5'-Phosphate 5'-Nucleotidohydrolase, Nucleus | H2O + cAMP -> AMP + H+ | cytosol | 3.1.4.17, 3.1.4.53 | mmil:sm9_0626 or fsy:FsymDg_3445 or nic:DSQ20_08145 or ccoh:SAMEA4530647_0482 or halg:HUG10_17610 | -
Guanylate Cyclase, Nucleus | GTP -> cGMP + PPi + H+ | cytosol | 4.6.1.1, 4.6.1.2 | aba:Acid345_2395 or ter:Tery_3412 or puv:PUV_17270 or teh:GKE56_07695 or bof:FQV39_14725 or mlg:CWB41_11695 or len:LEP3755_10520 or arp:NIES39_E02730 or cap:CLDAP_05270 or apm:HIMB5_00008340 or lfs:HFV01_24045 or mmic:RN08_1798 | -
XTP pyrophosphohydrolase | XTP + H2O -> XMP + PPi + 2 H+ | cytosol | 3.6.1.-, 3.6.1.19, 3.6.1.66 | gct:GC56T3_0826 or ntr:B0W44_04475 or lmf:LMOf2365_1248 | -
Xanthosine 5'-Phosphate Phosphohydrolase | H2O + XMP -> Xanthosine + Phosphate | cytosol | 3.1.3.5 | bck:BCO26_2186 or pdh:B9T62_01610 or lmf:LMOf2365_0148 | -
IMP dehydrogenase | H2O + NAD + IMP <-> NADH + H+ + XMP | cytosol | 1.1.1.205 | kcr:Kcr_1078 or lmf:LMOf2365_0150 or halp:DOS48_04445 or lmo:lmo2758 | -
Gmp Synthetase | ATP + NH3 + XMP -> PPi + AMP + 3 H+ + GMP | cytosol | 6.3.4.1, 6.3.5.2 | lpp:lpp2859 or lmf:LMOf2365_1110 | -
5'-AMP nucleotidase | H2O + GMP <-> Guanosine + Phosphate | cytosol | 3.1.3.5 | bck:BCO26_2186 or pdh:B9T62_01610 or lmf:LMOf2365_0148 | -
Guanylate Kinase | ATP + H+ + GMP <-> ADP + GDP | cytosol | 2.7.4.8 | lmt:LMRG_00974 | -
GMP synthase | H2O + ATP + L-Glutamine + XMP -> PPi + AMP + L-Glutamate + 3 H+ + GMP | cytosol | 6.3.5.2 | lpp:lpp2859 or lmf:LMOf2365_1110 | -
GTP diphosphohydrolase (diphosphate-forming) | H2O + GTP -> GMP + PPi + 2 H+ | cytosol | 3.6.1.19, 3.6.1.8 | gct:GC56T3_0826 or ntr:B0W44_04475 or lmf:LMOf2365_1248 | -
3.6.4.9-RXN | H2O + ATP -> ADP + Phosphate + H+ | cytosol | 3.6.1.15, 3.6.1.3, 3.6.1.5 | aft:BBF96_01750 or saf:SULAZ_1426 or kzo:NCTC404_01161 or mmet:MCMEM_1083 or aaxa:NCTC10138_00241 or gps:C427_1952 or lmf:LMOf2365_1881 or gmc:GY4MC1_1769 or cmq:B840_02390 | -
Adp-Ribose Pyrophosphatase | ADPribose + H2O -> ribose-5-phosphate + AMP + 2 H+ | cytosol | 3.6.1.-, 3.6.1.13, 3.6.1.21 | lmf:LMOf2365_1995 or masy:DPH57_01655 | -
Sulfate Adenylyltransferase | APS + PPi -> Sulfate + ATP | cytosol | 2.7.7.4 | fer:FNB15_04195 or dvn:HQ394_03370 or bsk:BCA52141_I1379 or pmob:HG718_01310 or bsym:CIT39_26695 or nio:NITINOP_1277 | -
Adenylylsulfate Kinase | ATP + APS <-> 3-phosphoadenylylsulfate + ADP + H+ | cytosol | 2.7.1.25 | fer:FNB15_04195 or dvn:HQ394_03370 or bsk:BCA52141_I1379 or pmob:HG718_01310 or bsym:CIT39_26695 or nio:NITINOP_1277 | -
2'-Deoxyguanosine 5'-diphosphate:oxidized-thioredoxin | GDP + trdrd <-> dGDP + H2O + trdox | cytosol | 1.17.4.1 | lmf:LMOf2365_2186 or lmo:lmo2155 or naa:Nps_03390 | -
Dgmp Phosphotransferase | ATP + H+ + dGMP <-> ADP + dGDP | cytosol | 2.7.4.12, 2.7.4.8 | lmt:LMRG_00974 | -
Dgdp Phosphotransferase | ATP + dGDP <-> ADP + dGTP | cytosol | 2.7.4.6 | lmf:LMOf2365_1958 | -
2'-Deoxyguanosine 5'-triphosphate diphosphohydrolase | dGTP + H2O -> dGMP + PPi + 2 H+ | cytosol | 3.6.1.-, 3.6.1.19 | gct:GC56T3_0826 or ntr:B0W44_04475 or lmf:LMOf2365_1248 | -
2'-Deoxyguanosine 5'-monophosphate phosphohydrolase | H2O + dGMP -> Deoxyguanosine + Phosphate | cytosol | 3.1.3.5 | bck:BCO26_2186 or pam:PANA_2639 or pdh:B9T62_01610 or lmf:LMOf2365_0148 | -
dGTP triphosphohydrolase | H2O + dGTP <-> Deoxyguanosine + H+ + Triphosphate | cytosol | 3.1.5.1 | lmf:LMOf2365_2636 | -
dATP:pyruvate O2-phosphotransferase | Phosphoenolpyruvate + H+ + dGDP <-> Pyruvate + dGTP | cytosol | 2.7.1.40 | lmf:LMOf2365_1592 | -
GTP:pyruvate 2-O-phosphotransferase | GDP + Phosphoenolpyruvate + H+ <-> Pyruvate + GTP | cytosol | 2.7.1.40 | lmf:LMOf2365_1592 | -
dATP:pyruvate 2-O-phosphotransferase | Phosphoenolpyruvate + H+ + dADP <-> Pyruvate + dATP | cytosol | 2.7.1.40 | lmf:LMOf2365_1592 | -
Dadp Phosphotransferase | ATP + dADP <-> dATP + ADP | cytosol | 2.7.4.6 | lmf:LMOf2365_1958 | -
2'-Deoxyadenosine 5'-diphosphate:oxidized-thioredoxin | ADP + trdrd <-> dADP + H2O + trdox | cytosol | 1.17.4.1 | lmf:LMOf2365_2186 or lmo:lmo2155 or naa:Nps_03390 | -
Atp:Damp Phosphotransferase | dAMP + ATP + H+ <-> ADP + dADP | cytosol | 2.7.4.11, 2.7.4.3 | lmf:LMOf2365_2584 | -
Adenylokinase | ATP + AMP + H+ <-> 2 ADP | cytosol | 2.7.4.3 | lmf:LMOf2365_2584 | -
5'-Nucleotidase | H2O + AMP -> Adenosine + Phosphate | cytosol | 3.1.3.5 | bck:BCO26_2186 or pdh:B9T62_01610 or lmf:LMOf2365_0148 | -
Purine Nucleoside Phosphorylase | Phosphate + Adenosine <-> Adenine + Ribose 1-phosphate | cytosol | 2.4.2.1 | lmf:LMOf2365_1983 or lmo:lmo1856 | -
ADENPRIBOSYLTRAN-RXN | Adenine + PRPP -> PPi + AMP + H+ | cytosol | 2.4.2.7, 2.4.2.8 | lmf:LMOf2365_1543 or syf:Synpcc7942_2454 | -
Deoxyadenosine:orthophosphate ribosyltransferase | Adenine + deoxyribose-1-phosphate -> Phosphate + Deoxyadenosine | cytosol | 2.4.2.1 | lmf:LMOf2365_1983 or lmo:lmo1856 | -
ATP:deoxyadenosine 5'-phosphotransferase | ATP + Deoxyadenosine <-> ADP + H+ + dAMP | cytosol | 2.7.1.76 | ldl:LBU_1779 | -
2'-Deoxyadenosine 5'-monophosphate phosphohydrolase | H2O + dAMP -> Deoxyadenosine + Phosphate | cytosol | 3.1.3.5 | bck:BCO26_2186 or pam:PANA_2639 or pdh:B9T62_01610 or lmf:LMOf2365_0148 | -
Adenine aminohydrolase | H2O + H+ + Adenine <-> NH3 + HYXN | cytosol | 3.5.4.2 | lmf:LMOf2365_1767 | -
Inosine:Phosphate Alpha-D-Ribosyltransferase | HYXN + Ribose 1-phosphate -> Phosphate + Inosine | cytosol | 2.4.2.1, 2.4.2.15 | lmf:LMOf2365_1983 or lmo:lmo1856 | -
5'-AMP nucleotidase | H2O + IMP <-> Inosine + Phosphate | cytosol | 3.1.3.5, 3.1.3.99 | bck:BCO26_2186 or pdh:B9T62_01610 or lmf:LMOf2365_0148 | -
Deoxyinosine:orthophosphate ribosyltransferase | HYXN + deoxyribose-1-phosphate -> Deoxyinosine + Phosphate | cytosol | 2.4.2.1, 2.4.2.4 | lmf:LMOf2365_1983 or lmo:lmo1856 | -
Hypoxanthine Phosphoribosyltransferase | PRPP + HYXN -> PPi + H+ + IMP | cytosol | 2.4.2.8 | lmf:LMOf2365_0230 | -
ADENYLOSUCCINATE-SYNTHASE-RXN | GTP + L-Aspartate + IMP -> Adenylosuccinate + Phosphate + GDP + 2 H+ | cytosol | 6.3.4.4 | lmf:LMOf2365_0065 | -
6-N-(1,2-dicarboxyethyl)AMP AMP-lyase | Adenylosuccinate <-> AMP + Fumarate | cytosol | 4.3.2.2 | lmf:LMOf2365_1798 | -
6-N-(1,2-Dicarboxyethyl)Amp Amp-Lyase | SAICAR <-> Fumarate + AICAR | cytosol | 4.3.2.2 | lmf:LMOf2365_1798 | -
10-Formyltetrahydrofolate:5'-phosphoribosyl-5-amino-4- | 10-Formyltetrahydrofolate + AICAR <-> FAICAR + Tetrahydrofolate | cytosol | 2.1.2.3 | lmf:LMOf2365_1790 | -
Phosphoribosylglycinamide Formyltransferase | 10-Formyltetrahydrofolate + GAR <-> H+ + Tetrahydrofolate + N-Formyl-GAR | cytosol | 2.1.2.2 | lmf:LMOf2365_1791 | -
Phosphoribosylformylglycinamidine Synthase | N-Formyl-GAR + H2O + ATP + L-Glutamine -> 5'-Phosphoribosylformylglycinamidine + ADP + Phosphate + L-Glutamate + H+ | cytosol | 6.3.5.3 | tnr:Thena_1233 or hco:LOKO_01542 | -
Phosphoribosylformylglycinamidine Cyclo-Ligase | ATP + 5'-Phosphoribosylformylglycinamidine <-> AIR + ADP + Phosphate + H+ | cytosol | 6.3.3.1 | ruk:A4V00_16220 or lmf:LMOf2365_1792 or clt:CM240_2724 | -
5-Amino-1-(5-Phospho-D-Ribosyl)Imidazole:Carbon-Dioxide Ligase (Adp-Forming) | ATP + H2CO3 + AIR -> 5-phosphoribosyl-5-carboxyaminoimidazole + ADP + Phosphate + 2 H+ | cytosol | 6.3.4.18 | lmoz:LM1816_07472 | -
IMP 1,2-hydrolase (decyclizing) | FAICAR -> H2O + IMP | cytosol | 2.1.2.3, 3.5.4.10 | lmf:LMOf2365_1790 | -
Xanthosine:Orthophosphate Ribosyltransferase | XAN + Ribose 1-phosphate -> Phosphate + Xanthosine | cytosol | 2.4.2.-, 2.4.2.1 | lmf:LMOf2365_1983 or lmo:lmo1856 | -
Purine Nucleoside Phosphorylase | Guanine + Ribose 1-phosphate -> Phosphate + Guanosine | cytosol | 2.4.2.1, 2.4.2.15 | lmf:LMOf2365_1983 or lmo:lmo1856 | -
Urate,Nadh:Oxygen Oxidoreductase (5-Hydroxyisourate Forming) | Urate + NADH + O2 + H+ -> 5-Hydroxyisourate + H2O + NAD | cytosol | 1.14.13.113 | kgy:EHF36_08190 | -
Diphosphate 5-Phospho-Alpha-D-Ribosyltransferase | Guanine + PRPP -> PPi + H+ + GMP | cytosol | 2.4.2.22, 2.4.2.7, 2.4.2.8 | lmf:LMOf2365_1543 or syf:Synpcc7942_2454 or lmo:lmo1885 or esg:EsVE80_15250 or lmf:LMOf2365_0230 | -
1-(5'-Phosphoribosyl)-5-Amino-4-Imidazolecarboxamide:Pyrophosphate Phosphoribosyltransferase | 5-Amino-4-imidazolecarboxyamide + PRPP -> AICAR + PPi + H+ | cytosol | 2.4.2.7 | lmf:LMOf2365_1543 or syf:Synpcc7942_2454 | -
Gtp Diphosphokinase | ATP + GTP <-> AMP + 2 H+ + Guanosine 5'-triphosphate,3'-diphosphate | cytosol | 2.7.6.5 | lmf:LMOf2365_1542 or lmf:LMOf2365_0818 or lmo:lmo0967 | -
Guanosine-5'-Triphosphate,3'-Diphosphate Pyrophosphatase | Guanosine 5'-triphosphate,3'-diphosphate + H2O -> Phosphate + Guanosine 3',5'-bis(diphosphate) + H+ | cytosol | 3.6.1.11, 3.6.1.40 | tav:G4V39_10830 | -
Guanosine-3',5'-bis(diphosphate) 3'-pyrophosphohydrolase | H2O + Guanosine 3',5'-bis(diphosphate) -> PPi + GDP | cytosol | 3.1.7.2 | lmf:LMOf2365_1542 or bmd:BMD_2402 | -
ATP:IDP phosphotransferase | IDP + ATP <-> ADP + ITP | cytosol | 2.7.4.6 | lmf:LMOf2365_1958 | -
Inosine 5'-triphosphate pyrophosphohydrolase | ITP + H2O -> IMP + PPi + 2 H+ | cytosol | 3.6.1.-, 3.6.1.19, 3.6.1.8 | gct:GC56T3_0826 or ntr:B0W44_04475 or lmf:LMOf2365_1248 | -
ATP:ADP phosphatransferase | -> | several | - | lmf:LMOf2365_1958 | - Closed in the default model.
Gdp Phosphotransferase | ATP + GDP <-> ADP + GTP | cytosol | 2.7.4.6 | lmf:LMOf2365_1958 | -
Atp:Didp Phosphotransferase | dIDP + ATP <-> dITP + ADP | cytosol | 2.7.4.6 | lmf:LMOf2365_1958 | -
2'-Deoxyinosine-5'-triphosphate pyrophosphohydrolase | dITP + H2O -> dIMP + PPi + 2 H+ | cytosol | 3.6.1.-, 3.6.1.19 | gct:GC56T3_0826 or ntr:B0W44_04475 or lmf:LMOf2365_1248 | -
Phosphoribosylaminoimidazole-Succinocarboxamide Synthetase | 5'-Phosphoribosyl-4-carboxy-5-aminoimidazole + ATP + L-Aspartate -> SAICAR + ADP + Phosphate + 2 H+ | cytosol | 6.3.2.6 | lmf:LMOf2365_1797 | -
Bis(5'-Adenosyl)-Triphosphatase | ApppA + H2O -> ADP + AMP + H+ | cytosol | 3.6.1.29 | kdi:Krodi_0287 | -
Glutamine Ribosylpyrophosphate 5-Phosphate Amidotransferase | H2O + L-Glutamine + PRPP -> 5-Phosphoribosylamine + PPi + L-Glutamate + H+ | cytosol | 2.4.2.14 | lmn:LM5578_1968 | -
Phosphoribosylglycinamide Synthetase | ATP + Glycine + 5-Phosphoribosylamine -> ADP + Phosphate + H+ + GAR | cytosol | 6.3.4.13 | lmf:LMOf2365_1789 | -
Xmp:Pyrophosphate Phosphoribosyltransferase | XAN + PRPP -> PPi + H+ + XMP | cytosol | 2.4.2.22, 2.4.2.8 | lmo:lmo1885 or esg:EsVE80_15250 or lmf:LMOf2365_0230 | -
Deoxyguanosine:orthophosphate ribosyltransferase | Guanine + deoxyribose-1-phosphate -> Phosphate + Deoxyguanosine | cytosol | 2.4.2.1, 2.4.2.4 | lmf:LMOf2365_1983 or lmo:lmo1856 | -
Allantoate deiminase | Allantoate + H2O + 2 H+ <-> Ureidoglycine + CO2 + NH3 | cytosol | 3.5.3.9 | lmf:LMOf2365_0566 | -
ATP:carbamate phosphotransferase | ADP + 2 H+ + Carbamoylphosphate -> ATP + CO2 + NH3 | cytosol | 2.7.2.2 | lmf:LMOf2365_0048 | -
5-carboxyamino-1-(5-phospho-D-ribosyl)imidazole carboxymutase | 5'-Phosphoribosyl-4-carboxy-5-aminoimidazole -> 5-phosphoribosyl-5-carboxyaminoimidazole + H+ | cytosol | 5.4.99.18 | lmf:LMOf2365_1800 | -
APS:ATP adenylyltransferase | ATP + APS -> Sulfate + H+ + AppppA | cytosol | 2.7.7.53 | mmal:CKJ54_13250 | -
Bis(5'-Nucleosyl)-Tetraphosphatase (Symmetrical) | AppppA + H2O <-> 2 ADP | cytosol | 3.6.1.41 | saln:SALB1_2097 | -
ADP:ATP adenylyltransferase | ATP + ADP -> Phosphate + H+ + AppppA | cytosol | 2.7.7.53 | mmal:CKJ54_13250 | -

Genes: tav:G4V39_10830, aba:Acid345_2395, ter:Tery_3412, puv:PUV_17270, teh:GKE56_07695, bof:FQV39_14725, mlg:CWB41_11695, len:LEP3755_10520, arp:NIES39_E02730, cap:CLDAP_05270, apm:HIMB5_00008340, lfs:HFV01_24045, mmic:RN08_1798, gct:GC56T3_0826, ntr:B0W44_04475, lmf:LMOf2365_1248, aft:BBF96_01750, saf:SULAZ_1426, kzo:NCTC404_01161, mmet:MCMEM_1083, aaxa:NCTC10138_00241, gps:C427_1952, lmf:LMOf2365_1881, gmc:GY4MC1_1769, cmq:B840_02390, lmf:LMOf2365_1995, masy:DPH57_01655, fer:FNB15_04195, dvn:HQ394_03370, bsk:BCA52141_I1379, pmob:HG718_01310, bsym:CIT39_26695, nio:NITINOP_1277, saln:SALB1_2097, lmf:LMOf2365_2186, lmo:lmo2155, naa:Nps_03390, lmf:LMOf2365_2584, bck:BCO26_2186, pdh:B9T62_01610, lmf:LMOf2365_0148, pam:PANA_2639, kgy:EHF36_08190, lmf:LMOf2365_1543, syf:Synpcc7942_2454, lmo:lmo1885, esg:EsVE80_15250, lmf:LMOf2365_0230, mmil:sm9_0626, fsy:FsymDg_3445, nic:DSQ20_08145, ccoh:SAMEA4530647_0482, halg:HUG10_17610, lmt:LMRG_00974, lmf:LMOf2365_1542, bmd:BMD_2402, lmf:LMOf2365_0818, lmo:lmo0967, lmf:LMOf2365_1958, tnr:Thena_1233, hco:LOKO_01542, lmf:LMOf2365_1791, ruk:A4V00_16220, lmf:LMOf2365_1792, clt:CM240_2724, lmf:LMOf2365_1797, kdi:Krodi_0287, lmf:LMOf2365_1592, lmn:LM5578_1968, lmf:LMOf2365_0065, kcr:Kcr_1078, lmf:LMOf2365_0150, halp:DOS48_04445, lmo:lmo2758, lpp:lpp2859, lmf:LMOf2365_1110, lmf:LMOf2365_1983, lmo:lmo1856, lmf:LMOf2365_0566, ldl:LBU_1779, lmf:LMOf2365_1789, lmf:LMOf2365_0048, lmf:LMOf2365_1767, lmf:LMOf2365_1790, lmf:LMOf2365_1800, lmoz:LM1816_07472, lmf:LMOf2365_2636, lmf:LMOf2365_1798, mmal:CKJ54_13250